# Peptidoglycan biosynthesis - Streptococcus dysgalactiae subsp. equisimilis 167
KEGG pathway sdq00550
Organism: Streptococcus dysgalactiae subsp. equisimilis 167 (Prokaryotes > Bacteria > Bacilli > Streptococcus)
Genes are placed on KEGG's reference pathway by orthology. The organism may not use every step.
Class: Metabolism > Glycan biosynthesis and metabolism

Peptidoglycan is a macromolecule made of long aminosugar strands cross-linked by short peptides. It forms the cell wall in bacteria surrounding the cytoplasmic membrane. The glycan strands are typically comprised of repeating N-acetylglucosamine (GlcNAc) and N-acetylmuramic acid (MurNAc) disaccharides. Each MurNAc is linked to a peptide of three to five amino acid residues. Disaccharide subunits are first assembled on the cytoplasmic side of the bacterial membrane on a polyisoprenoid anchor (lipid I and II). Polymerization of disaccharide subunits by transglycosylases and cross-linking of glycan strands by transpeptidases occur on the other side of the membrane. Bacterial cell wall biosynthesis inhibitors form a major class of antibiotics.

## Reactions
- UDP-N-acetyl-alpha-D-glucosamine => UDP-N-acetyl-3-(1-carboxyvinyl)-D-glucosamine. Phosphoenolpyruvate + UDP-N-acetyl-alpha-D-glucosamine <=> UDP-N-acetyl-3-(1-carboxyvinyl)-D-glucosamine + Orthophosphate (R00660, EC 2.5.1.7). Catalysed by UDP-N-acetylglucosamine 1-carboxyvinyltransferase: murA (SDSE167_0793), murZ (SDSE167_1507).
- UDP-N-acetyl-3-(1-carboxyvinyl)-D-glucosamine => UDP-N-acetylmuramate. UDP-N-acetylmuramate + NAD+ <=> UDP-N-acetyl-3-(1-carboxyvinyl)-D-glucosamine + NADH + H+ (R03191, EC 1.3.1.98). Catalysed by UDP-N-acetylmuramate dehydrogenase: murB (SDSE167_0961).
- UDP-N-acetylmuramate => UDP-N-acetylmuramoyl-L-alanine. ATP + UDP-N-acetylmuramate + L-Alanine <=> ADP + Orthophosphate + UDP-N-acetylmuramoyl-L-alanine (R03193, EC 6.3.2.8). Catalysed by UDP-N-acetylmuramate--alanine ligase: murC (SDSE167_0439).
- UDP-N-acetylmuramoyl-L-alanine => UDP-N-acetylmuramoyl-L-alanyl-D-glutamate. ATP + UDP-N-acetylmuramoyl-L-alanine + D-Glutamate <=> ADP + Orthophosphate + UDP-N-acetylmuramoyl-L-alanyl-D-glutamate (R02783, EC 6.3.2.9). Catalysed by UDP-N-acetylmuramoylalanine--D-glutamate ligase: murD (SDSE167_1624).
- UDP-N-acetylmuramoyl-L-alanyl-D-glutamate => UDP-N-acetylmuramoyl-L-alanyl-gamma-D-glutamyl-L-lysine. ATP + UDP-N-acetylmuramoyl-L-alanyl-D-glutamate + L-Lysine <=> ADP + Orthophosphate + UDP-N-acetylmuramoyl-L-alanyl-gamma-D-glutamyl-L-lysine (R02786, EC 6.3.2.7). Catalysed by UDP-N-acetylmuramoyl-L-alanyl-D-glutamate-L-lysine ligase: murE (SDSE167_0474).
- UDP-N-acetylmuramoyl-L-alanyl-gamma-D-glutamyl-L-lysine + D-Alanyl-D-alanine => UDPMurNAc(oyl-L-Ala-D-gamma-Glu-L-Lys-D-Ala-D-Ala). ATP + UDP-N-acetylmuramoyl-L-alanyl-gamma-D-glutamyl-L-lysine + D-Alanyl-D-alanine <=> ADP + Orthophosphate + UDPMurNAc(oyl-L-Ala-D-gamma-Glu-L-Lys-D-Ala-D-Ala) (R04573, EC 6.3.2.10). Catalysed by UDP-N-acetylmuramoyl-tripeptide--D-alanyl-D-alanine ligase: murF (SDSE167_1569).
- UDPMurNAc(oyl-L-Ala-D-gamma-Glu-L-Lys-D-Ala-D-Ala) + di-trans,poly-cis-Undecaprenyl phosphate => MurAc(oyl-L-Ala-D-gamma-Glu-L-Lys-D-Ala-D-Ala)-diphospho-undecaprenol. UDPMurNAc(oyl-L-Ala-D-gamma-Glu-L-Lys-D-Ala-D-Ala) + di-trans,poly-cis-Undecaprenyl phosphate <=> UMP + MurAc(oyl-L-Ala-D-gamma-Glu-L-Lys-D-Ala-D-Ala)-diphospho-undecaprenol (R05629, EC 2.7.8.13). Catalysed by phospho-N-acetylmuramoyl-pentapeptide-transferase: mraY (SDSE167_1783).
- MurAc(oyl-L-Ala-D-gamma-Glu-L-Lys-D-Ala-D-Ala)-diphospho-undecaprenol => Undecaprenyl-diphospho-N-acetylmuramoyl-(N-acetylglucosamine)-L-alanyl-gamma-D-glutamyl-L-lysyl-D-alanyl-D-alanine. MurAc(oyl-L-Ala-D-gamma-Glu-L-Lys-D-Ala-D-Ala)-diphospho-undecaprenol + UDP-N-acetyl-alpha-D-glucosamine <=> Undecaprenyl-diphospho-N-acetylmuramoyl-(N-acetylglucosamine)-L-alanyl-gamma-D-glutamyl-L-lysyl-D-alanyl-D-alanine + UDP (R05662, EC 2.4.1.227). Catalysed by UDP-N-acetylglucosamine--N-acetylmuramyl-(pentapeptide) pyrophosphoryl-undecaprenol N-acetylglucosamine transferase: murG (SDSE167_1623).
- Undecaprenyl-diphospho-N-acetylmuramoyl-(N-acetylglucosamine)-L-alanyl-gamma-D-glutamyl-L-lysyl-D-alanyl-D-alanine => Undecaprenyl-diphospho-N-acetylmuramoyl-(N-acetylglucosamine)-L-alanyl-D-isoglutaminyl-L-lysyl-D-alanyl-D-alanine. ATP + Undecaprenyl-diphospho-N-acetylmuramoyl-(N-acetylglucosamine)-L-alanyl-gamma-D-glutamyl-L-lysyl-D-alanyl-D-alanine + Ammonia <=> ADP + Orthophosphate + Undecaprenyl-diphospho-N-acetylmuramoyl-(N-acetylglucosamine)-L-alanyl-D-isoglutaminyl-L-lysyl-D-alanyl-D-alanine (R05030, EC 6.3.5.13). Catalysed by lipid II isoglutaminyl synthase (glutamine-hydrolysing): SDSE167_1360; lipid II isoglutaminyl synthase (glutamine-hydrolysing): SDSE167_1359.
- Undecaprenyl-diphospho-N-acetylmuramoyl-(N-acetylglucosamine)-L-alanyl-gamma-D-glutamyl-L-lysyl-D-alanyl-D-alanine => Undecaprenyl-diphospho-N-acetylmuramoyl-(N-acetylglucosamine)-L-alanyl-gamma-D-glutamyl-L-lysyl-(L-alanyl)-D-alanyl-D-alanine. L-Alanyl-tRNA + Undecaprenyl-diphospho-N-acetylmuramoyl-(N-acetylglucosamine)-L-alanyl-gamma-D-glutamyl-L-lysyl-D-alanyl-D-alanine <=> tRNA(Ala) + Undecaprenyl-diphospho-N-acetylmuramoyl-(N-acetylglucosamine)-L-alanyl-gamma-D-glutamyl-L-lysyl-(L-alanyl)-D-alanyl-D-alanine (R08779, EC 2.3.2.10). Catalysed by serine/alanine adding enzyme: murM (SDSE167_0691), SDSE167_1051.
- Undecaprenyl-diphospho-N-acetylmuramoyl-(N-acetylglucosamine)-L-alanyl-gamma-D-glutamyl-L-lysyl-(L-alanyl)-D-alanyl-D-alanine => Undecaprenyl-diphospho-N-acetylmuramoyl-(N-acetylglucosamine)-L-alanyl-gamma-D-glutamyl-L-lysyl-(L-alanyl-L-alanyl)-D-alanyl-D-alanine. L-Alanyl-tRNA + Undecaprenyl-diphospho-N-acetylmuramoyl-(N-acetylglucosamine)-L-alanyl-gamma-D-glutamyl-L-lysyl-(L-alanyl)-D-alanyl-D-alanine <=> tRNA(Ala) + Undecaprenyl-diphospho-N-acetylmuramoyl-(N-acetylglucosamine)-L-alanyl-gamma-D-glutamyl-L-lysyl-(L-alanyl-L-alanyl)-D-alanyl-D-alanine (R08780, EC 2.3.2.-). Catalysed by alanine adding enzyme: SDSE167_0690.
- UDP-N-acetylmuramoyl-L-alanyl-gamma-D-glutamyl-meso-2,6-diaminopimelate + D-Alanyl-D-alanine => UDP-N-acetylmuramoyl-L-alanyl-D-glutamyl-6-carboxy-L-lysyl-D-alanyl-D-alanine. ATP + UDP-N-acetylmuramoyl-L-alanyl-gamma-D-glutamyl-meso-2,6-diaminopimelate + D-Alanyl-D-alanine <=> ADP + Orthophosphate + UDP-N-acetylmuramoyl-L-alanyl-D-glutamyl-6-carboxy-L-lysyl-D-alanyl-D-alanine (R04617, EC 6.3.2.10). Catalysed by UDP-N-acetylmuramoyl-tripeptide--D-alanyl-D-alanine ligase: murF.
- UDP-N-acetylmuramoyl-L-alanyl-D-glutamyl-6-carboxy-L-lysyl-D-alanyl-D-alanine + di-trans,poly-cis-Undecaprenyl phosphate => Undecaprenyl-diphospho-N-acetylmuramoyl-L-alanyl-D-glutamyl-meso-2,6-diaminopimeloyl-D-alanyl-D-alanine. UDP-N-acetylmuramoyl-L-alanyl-D-glutamyl-6-carboxy-L-lysyl-D-alanyl-D-alanine + di-trans,poly-cis-Undecaprenyl phosphate <=> UMP + Undecaprenyl-diphospho-N-acetylmuramoyl-L-alanyl-D-glutamyl-meso-2,6-diaminopimeloyl-D-alanyl-D-alanine (R05630, EC 2.7.8.13). Catalysed by phospho-N-acetylmuramoyl-pentapeptide-transferase: mraY.
- Undecaprenyl-diphospho-N-acetylmuramoyl-L-alanyl-D-glutamyl-meso-2,6-diaminopimeloyl-D-alanyl-D-alanine => Undecaprenyl-diphospho-N-acetylmuramoyl-(N-acetylglucosamine)-L-alanyl-D-glutamyl-meso-2,6-diaminopimeloyl-D-alanyl-D-alanine. Undecaprenyl-diphospho-N-acetylmuramoyl-L-alanyl-D-glutamyl-meso-2,6-diaminopimeloyl-D-alanyl-D-alanine + UDP-N-acetyl-alpha-D-glucosamine <=> Undecaprenyl-diphospho-N-acetylmuramoyl-(N-acetylglucosamine)-L-alanyl-D-glutamyl-meso-2,6-diaminopimeloyl-D-alanyl-D-alanine + UDP (R05032, EC 2.4.1.227). Catalysed by UDP-N-acetylglucosamine--N-acetylmuramyl-(pentapeptide) pyrophosphoryl-undecaprenol N-acetylglucosamine transferase: murG.
- UDP-N-acetyl-3-(1-carboxyvinyl)-D-glucosamine => UDP-N-acetylmuramate. UDP-N-acetylmuramate + NADP+ <=> UDP-N-acetyl-3-(1-carboxyvinyl)-D-glucosamine + NADPH + H+ (R03192, EC 1.3.1.98). Catalysed by UDP-N-acetylmuramate dehydrogenase: murB.
- D-Alanine <=> D-Alanyl-D-alanine. ATP + 2 D-Alanine <=> ADP + Orthophosphate + D-Alanyl-D-alanine (R01150, EC 6.3.2.4). Catalysed by D-alanine-D-alanine ligase: ddl (SDSE167_1571).
- di-trans,poly-cis-Undecaprenol => di-trans,poly-cis-Undecaprenyl phosphate. ATP + di-trans,poly-cis-Undecaprenol <=> ADP + di-trans,poly-cis-Undecaprenyl phosphate (R05626, EC 2.7.1.66). Catalysed by undecaprenol kinase: dgk (SDSE167_0556).
- trans,trans-Farnesyl diphosphate => di-trans,poly-cis-Undecaprenyl diphosphate. trans,trans-Farnesyl diphosphate + 8 Isopentenyl diphosphate <=> di-trans,poly-cis-Undecaprenyl diphosphate + 8 Diphosphate (R06447, EC 2.5.1.31). Catalysed by undecaprenyl diphosphate synthase: SDSE167_0250.
- di-trans,poly-cis-Undecaprenyl diphosphate => di-trans,poly-cis-Undecaprenyl phosphate. di-trans,poly-cis-Undecaprenyl diphosphate + H2O <=> di-trans,poly-cis-Undecaprenyl phosphate + Orthophosphate (R05627, EC 3.6.1.27). Catalysed by undecaprenyl-diphosphatase: bacA (SDSE167_0372).

## Other genes on the map
- SDSE167_0137: multimodular transpeptidase-transglycosylase [K03693]
- dacA (SDSE167_0382): D-alanyl-D-alanine carboxypeptidase [K07258; EC 3.4.16.4]
- ftsW (SDSE167_0678): cell division protein [K03588; EC 2.4.99.28]
- ftsW (SDSE167_0758): cell division protein [K05837; EC 2.4.99.28]
- SDSE167_0952: carboxypeptidase penicillin-binding protein [K07258; EC 3.4.16.4]
- ftsI (SDSE167_1573): cell division protein [K00687]
- pbp1A (SDSE167_1772): multimodular transpeptidase-transglycosylase [K05366; EC 2.4.99.28, 3.4.16.4]
- ftsI (SDSE167_1784): division specific D,D-transpeptidase [K12556]
- SDSE167_1887: D,D-carboxypeptidase [K07260; EC 3.4.17.14]
- pbp2 (SDSE167_2135): penicillin-binding protein 2a [K12555; EC 2.4.99.28, 3.4.16.4]

## Compounds on the reference map, across all species
UDP-N-acetyl-alpha-D-glucosamine; D-Alanine; trans,trans-Farnesyl diphosphate; UDP-N-acetylmuramoyl-L-alanyl-D-glutamate; D-Alanyl-D-alanine; UDP-N-acetylmuramate; UDP-N-acetylmuramoyl-L-alanine; di-trans,poly-cis-Undecaprenyl diphosphate; UDP-N-acetyl-3-(1-carboxyvinyl)-D-glucosamine; UDPMurNAc(oyl-L-Ala-D-gamma-Glu-L-Lys-D-Ala-D-Ala); MurAc(oyl-L-Ala-D-gamma-Glu-L-Lys-D-Ala-D-Ala)-diphospho-undecaprenol; UDP-N-acetylmuramoyl-L-alanyl-gamma-D-glutamyl-meso-2,6-diaminopimelate; UDP-N-acetylmuramoyl-L-alanyl-D-glutamyl-6-carboxy-L-lysyl-D-alanyl-D-alanine; UDP-N-acetylmuramoyl-L-alanyl-gamma-D-glutamyl-L-lysine; Undecaprenyl-diphospho-N-acetylmuramoyl-(N-acetylglucosamine)-L-alanyl-gamma-D-glutamyl-L-lysyl-D-alanyl-D-alanine; Undecaprenyl-diphospho-N-acetylmuramoyl-(N-acetylglucosamine)-L-alanyl-D-isoglutaminyl-L-lysyl-D-alanyl-D-alanine; Undecaprenyl-diphospho-N-acetylmuramoyl-(N-acetylglucosamine)-L-alanyl-D-isoglutaminyl-L-lysyl-(glycyl)5-D-alanyl-D-alanine; Crosslinked peptidoglycan; Undecaprenyl-diphospho-N-acetylmuramoyl-L-alanyl-D-glutamyl-meso-2,6-diaminopimeloyl-D-alanyl-D-alanine; Undecaprenyl-diphospho-N-acetylmuramoyl-(N-acetylglucosamine)-L-alanyl-D-glutamyl-meso-2,6-diaminopimeloyl-D-alanyl-D-alanine; Undecaprenyl-diphospho-N-acetylmuramoyl-(N-acetylglucosamine)-L-alanyl-D-isoglutaminyl-L-lysyl-(glycyl)-D-alanyl-D-alanine; Undecaprenyl-diphospho-N-acetylmuramoyl-(N-acetylglucosamine)-L-alanyl-D-isoglutaminyl-L-lysyl-(glycyl)3-D-alanyl-D-alanine; Undecaprenyl-diphospho-N-acetylmuramoyl-(N-acetylglucosamine)-L-alanyl-gamma-D-glutamyl-L-lysyl-(L-alanyl-L-alanyl)-D-alanyl-D-alanine; Undecaprenyl-diphospho-N-acetylmuramoyl-(N-acetylglucosamine)-L-alanyl-gamma-D-glutamyl-L-lysyl-(L-alanyl)-D-alanyl-D-alanine; di-trans,poly-cis-Undecaprenyl phosphate; di-trans,poly-cis-Undecaprenol; UDP-N-acetyl-alpha-D-muramoyl-L-alanyl-L-glutamate

## Related pathways
- D-Amino acid metabolism; Amino sugar and nucleotide sugar metabolism; Terpenoid backbone biosynthesis
